P3_C11 (Mvgnu/glyclact): Pentose phosphate pathway
Organism: an organism or community that the file does not name
13 reactions and 13 genes.
The model file names no subsystems; reactions are grouped by the subsystem or pathway that their identifiers have in BiGG, VMH, KEGG or MetaCyc, so a group may be only a fragment of its pathway.

- Sedoheptulose 1,7-bisphosphate ⇌ Dihydroxyacetone phosphate + D-Erythrose 4-phosphate in the cytosol. Sedoheptulose 1,7-bisphosphate D-glyceraldehyde-3-phosphate-lyase (EC 4.1.2.13), encoded by FEBAMMCA_01262 or FEBAMMCA_01349. Rhea 30167, 30168; KEGG R01829; MetaNetX MNXR99461.
- Glyceraldehyde 3-phosphate + Sedoheptulose 7-phosphate ⇌ D-Erythrose 4-phosphate + D-Fructose 6-phosphate in the cytosol. Transaldolase (EC 2.2.1.2), encoded by FEBAMMCA_00274. Rhea 17053, 17054; KEGG R01827; MetaNetX MNXR104715.
- D-Erythrose 4-phosphate + D-Xylulose 5-phosphate ⇌ D-Fructose 6-phosphate + Glyceraldehyde 3-phosphate in the cytosol. Transketolase (EC 2.2.1.1), encoded by FEBAMMCA_00275. Rhea 27626, 27627; KEGG R01830; MetaNetX MNXR104869.
- Alpha-D-Ribose 5-phosphate + D-Xylulose 5-phosphate ⇌ Glyceraldehyde 3-phosphate + Sedoheptulose 7-phosphate in the cytosol. Transketolase (EC 2.2.1.1), encoded by FEBAMMCA_00275. MetaNetX MNXR104868.
- Beta D glucose 6 phosphate + NADP+ → 6-phospho-D-glucono-1,5-lactone + H+ + NADPH in the cytosol. Beta-D-Glucose-6-phosphate NADP+ 1-oxoreductase (EC 1.1.1.363, 1.1.1.49), encoded by FEBAMMCA_02868. KEGG R02736; MetaNetX MNXR99903.
- D-Glucose 6-phosphate + NADP+ ⇌ 6-phospho-D-glucono-1,5-lactone + H+ + NADPH in the cytosol. Glucose 6-phosphate dehydrogenase (EC 1.1.1.363, 1.1.1.49), encoded by FEBAMMCA_02868. Rhea 15841, 15842; KEGG R00835; MetaNetX MNXR99907.
- 6-phospho-D-glucono-1,5-lactone + H2O → 6-Phospho-D-gluconate + H+ in the cytosol. 6-phosphogluconolactonase (EC 3.1.1.31), encoded by FEBAMMCA_00271 or FEBAMMCA_01165 or FEBAMMCA_02806. Rhea 12556, 12557; KEGG R02035; MetaNetX MNXR102539.
- 6-Phospho-D-gluconate → 2-Dehydro-3-deoxy-D-gluconate 6-phosphate + H2O in the cytosol. 6-phosphogluconate dehydratase (EC 4.2.1.12), encoded by FEBAMMCA_02330. Rhea 17277, 17278; KEGG R02036; MetaNetX MNXR97898.
- 2-Dehydro-3-deoxy-D-gluconate 6-phosphate → Glyceraldehyde 3-phosphate + Pyruvate in the cytosol. 2-dehydro-3-deoxy-phosphogluconate aldolase (EC 4.1.2.14, 4.1.2.55), encoded by FEBAMMCA_02331. Rhea 17089, 17090; KEGG R05605; MetaNetX MNXR97897.
- 6-Phospho-D-gluconate + NADP+ → CO2 + NADPH + D-Ribulose 5-phosphate in the cytosol. Phosphogluconate dehydrogenase (EC 1.1.1.351, 1.1.1.44), encoded by FEBAMMCA_00273. Rhea 10116, 10117; KEGG R01528; MetaNetX MNXR100389.
- D-Ribulose 5-phosphate ⇌ D-Xylulose 5-phosphate in the cytosol. Ribulose 5-phosphate 3-epimerase (EC 5.1.3.1), encoded by FEBAMMCA_01858. Rhea 13677, 13678; KEGG R01529; MetaNetX MNXR104083.
- Alpha-D-Ribose 5-phosphate ⇌ D-Ribulose 5-phosphate in the cytosol. Ribose-5-phosphate isomerase (EC 5.3.1.6), encoded by FEBAMMCA_00270. MetaNetX MNXR104084.
- H2O + Sedoheptulose 1,7-bisphosphate → Phosphate + Sedoheptulose 7-phosphate in the cytosol. Sedoheptulose-bisphosphatase (EC 3.1.3.11, 3.1.3.37), no gene assigned. Rhea 17461, 17462; KEGG R01845; MetaNetX MNXR104279.

Genes: FEBAMMCA_02331, FEBAMMCA_02330, FEBAMMCA_01262, FEBAMMCA_01349, FEBAMMCA_02868, FEBAMMCA_00273, FEBAMMCA_00271, FEBAMMCA_01165, FEBAMMCA_02806, FEBAMMCA_01858, FEBAMMCA_00270, FEBAMMCA_00274, FEBAMMCA_00275